# Cardiolipin Biosynthesis CL(i-16:0/17:0/19:0/23:0) (SMP0692157)

Organism: Rattus norvegicus
Category: Metabolite Pathway / Metabolic
Propagated by homology from SMP0237857

## Description
Cardiolipin (CL) is an important component of the inner mitochondrial membrane where it constitutes about 20% of the total lipid composition. It is essential for the optimal function of numerous enzymes that are involved in mitochondrial energy metabolism (Wikipedia). Cardiolipin biosynthesis occurs mainly in the mitochondria, but there also exists an alternative synthesis route for CDP-diacylglycerol that takes place in the endoplasmic reticulum. This second route may supplement this pathway. All membrane-localized enzymes are coloured dark green in the image. First, dihydroxyacetone phosphate (or glycerone phosphate) from glycolysis is used by the cytosolic enzyme glycerol-3-phosphate dehydrogenase [NAD(+)] to synthesize sn-glycerol 3-phosphate. Second, the mitochondrial outer membrane enzyme glycerol-3-phosphate acyltransferase esterifies an acyl-group to the sn-1 position of sn-glycerol 3-phosphate to form 1-acyl-sn-glycerol 3-phosphate (lysophosphatidic acid or LPA). Third, the enzyme 1-acyl-sn-glycerol-3-phosphate acyltransferase converts LPA into phosphatidic acid (PA or 1,2-diacyl-sn-glycerol 3-phosphate) by esterifying an acyl-group to the sn-2 position of the glycerol backbone. PA is then transferred to the inner mitochondrial membrane to continue cardiolipin synthesis. Fourth, magnesium-dependent phosphatidate cytidylyltransferase catalyzes the conversion of PA into CDP-diacylglycerol. Fifth, CDP-diacylglycerol--glycerol-3-phosphate 3-phosphatidyltransferase synthesizes phosphatidylglycerophosphate (PGP). Sixth, phosphatidylglycerophosphatase and protein-tyrosine phosphatase dephosphorylates PGP to form phosphatidylglycerol (PG). Last, cardiolipin synthase catalyzes the synthesis of cardiolipin by transferring a phosphatidyl group from a second CDP-diacylglycerol to PG. It requires a divalent metal cation cofactor.

## References
PMID 15057822, PMID 22673903, PMID 15489334, PMID 15632090